PWY-8279 in Phenylobacterium zucineum
Subsystem of Phenylobacterium-zucineum (paromita98/RECONSTRUCTION-OF-GENOME-SCALE-METABOLIC-MODEL), a genome-scale metabolic model of Phenylobacterium zucineum. It holds 87 reactions and 24 genes.

reaction | equation | compartment | EC | gene rule | PMID
Butanoate:CoA ligase (AMP-forming) | ATP + CoA + Butyrate → H+ + AMP + PPi + Butyryl-CoA | cytosol | 6.2.1.2, 6.2.1.3 | NC_011144_1_2306862_2308418 or NC_011144_1_2389180_2390715 | -
Palmitate:CoA ligase (AMP-forming) | ATP + CoA + Palmitate → H+ + AMP + PPi + Palmitoyl-CoA | cytosol | 6.2.1.2, 6.2.1.3 | NC_011144_1_2306862_2308418 or NC_011144_1_2389180_2390715 | -
FACOAL140(ISO) | ATP + CoA + fa1 → AMP + PPi + fa1coa | cytosol | 6.2.1.2, 6.2.1.3 | NC_011144_1_2306862_2308418 or NC_011144_1_2389180_2390715 | -
FACOAL150(anteiso) | ATP + CoA + fa4 → AMP + PPi + fa4coa | cytosol | 6.2.1.2, 6.2.1.3 | NC_011144_1_2306862_2308418 or NC_011144_1_2389180_2390715 | -
FACOAL150(ISO) | ATP + CoA + fa3 → AMP + PPi + fa3coa | cytosol | 6.2.1.2, 6.2.1.3 | NC_011144_1_2306862_2308418 or NC_011144_1_2389180_2390715 | -
FACOAL160(ISO) | ATP + CoA + fa6 → AMP + PPi + fa6coa | cytosol | 6.2.1.2, 6.2.1.3 | NC_011144_1_2306862_2308418 or NC_011144_1_2389180_2390715 | -
FACOAL170(anteiso) | ATP + CoA + fa12 → AMP + PPi + fa12coa | cytosol | 6.2.1.2, 6.2.1.3 | NC_011144_1_2306862_2308418 or NC_011144_1_2389180_2390715 | -
FACOAL170(ISO) | ATP + CoA + fa11 → AMP + PPi + fa11coa | cytosol | 6.2.1.2, 6.2.1.3 | NC_011144_1_2306862_2308418 or NC_011144_1_2389180_2390715 | -
(3R)-3-Hydroxybutanoyl-[acyl-carrier-protein] hydro-lyase | (R)-3-Hydroxybutanoyl-[acyl-carrier protein] → H2O + But-2-enoyl-[acyl-carrier protein] | cytosol | 4.2.1.59, 4.2.1.58, 4.2.1.60, 4.2.1.61 | NC_011144_1_25713_25213 | -
3-hydroxyacyl-[acyl-carrier-protein] dehydratase (n-C4:0) | (R)-3-Hydroxyacyl-[acyl-carrier protein] ⇌ H2O + But-2-enoyl-[acyl-carrier protein] | cytosol | 4.2.1.59, 4.2.1.58, 4.2.1.60, 4.2.1.61 | NC_011144_1_25713_25213 | -
(3R)-3-Hydroxybutanoyl-[acyl-carrier-protein] hydro-lyase | D-3-Hydroxyhexanoyl-[acp] ⇌ H2O + (2E)-Hexenoyl-[acp] | cytosol | 2.3.1.86 | NC_011144_1_1326487_1327887 or NC_011144_1_1526138_1527742 or NC_011144_1_2136896_2138434 or NC_011144_1_2306868_2308439 or NC_011144_1_2389174_2390700 or NC_011144_1_25713_25213 or NC_011144_1_2878991_2877495 or NC_011144_1_2881995_2880433 or NC_011144_1_3138353_3136779 or NC_011144_1_3489479_3490900 or NC_011144_1_3738703_3737072 or NC_011144_1_726438_727973 | -
Hexanoyl-[acyl-carrier protein]:oxoacyl- and enoyl-reducing and thioester-hydrolysing) | H+ + NADPH + (2E)-Hexenoyl-[acp] → NADP + Hexanoyl-ACP | cytosol | 2.3.1.86, 2.3.1.85 | NC_011144_1_1326487_1327887 or NC_011144_1_1526138_1527742 or NC_011144_1_2136896_2138434 or NC_011144_1_2306868_2308439 or NC_011144_1_2389174_2390700 or NC_011144_1_2878991_2877495 or NC_011144_1_2881995_2880433 or NC_011144_1_3138353_3136779 or NC_011144_1_3489479_3490900 or NC_011144_1_3738703_3737072 or NC_011144_1_726438_727973 | -
hexanoyl-[acyl-carrier protein]:malonyl-[acyl-carrier-protein] C-acyltransferase (decarboxylating) | H+ + Hexanoyl-ACP + Malonyl-acyl-carrierprotein- → CO2 + 3-oxooctanoyl-acp + ACP | cytosol | 2.3.1.179, 2.3.1.41 | NC_011144_1_1326487_1327887 or NC_011144_1_1526138_1527742 or NC_011144_1_1760695_1761966 or NC_011144_1_1866326_1865367 or NC_011144_1_2136896_2138434 or NC_011144_1_2306868_2308439 or NC_011144_1_2389174_2390700 or NC_011144_1_25168_23960 or NC_011144_1_2878991_2877495 or NC_011144_1_2881995_2880433 or NC_011144_1_3138353_3136779 or NC_011144_1_3489479_3490900 or NC_011144_1_3738703_3737072 or NC_011144_1_726438_727973 | -
(3R)-3-Hydroxyoctanoyl-[acyl-carrier-protein]:NADP+ oxidoreductase | NADP + (R)-3-Hydroxyoctanoyl-[acyl-carrier protein] ⇌ H+ + NADPH + 3-oxooctanoyl-acp | cytosol | 2.3.1.86 | NC_011144_1_1326487_1327887 or NC_011144_1_1526138_1527742 or NC_011144_1_1759508_1760245 or NC_011144_1_2136896_2138434 or NC_011144_1_2306868_2308439 or NC_011144_1_2389174_2390700 or NC_011144_1_2878991_2877495 or NC_011144_1_2881995_2880433 or NC_011144_1_3138353_3136779 or NC_011144_1_3489479_3490900 or NC_011144_1_3738703_3737072 or NC_011144_1_726438_727973 | -
(3R)-3-Hydroxypalmitoyl-[acyl-carrier-protein] hydro-lyase | R-3-hydroxypalmitoyl-acyl-carrierprotein- ⇌ H2O + (2E)-Hexadecenoyl-[acp] | cytosol | 2.3.1.86 | NC_011144_1_1326487_1327887 or NC_011144_1_1526138_1527742 or NC_011144_1_2136896_2138434 or NC_011144_1_2306868_2308439 or NC_011144_1_2389174_2390700 or NC_011144_1_25713_25213 or NC_011144_1_2878991_2877495 or NC_011144_1_2881995_2880433 or NC_011144_1_3138353_3136779 or NC_011144_1_3489479_3490900 or NC_011144_1_3738703_3737072 or NC_011144_1_726438_727973 | -
trans hexadecenoyl-[acp] reductase (NADPH, B-specific) | H+ + NADPH + (2E)-Hexadecenoyl-[acp] ⇌ NADP + Palmitoyl-ACP | cytosol | 1.3.1.39, 1.3.1.10 | - | -
3-oxoacyl-[acyl-carrier-protein] synthase (n-C18:0) | H+ + Malonyl-acyl-carrierprotein- + Palmitoyl-ACP → CO2 + ACP + 3-Oxooctadecanoyl-[acyl-carrier protein] | cytosol | 2.3.1.179, 2.3.1.41 | NC_011144_1_1760695_1761966 or NC_011144_1_25168_23960 | -
3-oxoacyl-[acyl-carrier-protein] reductase (n-C18:0) | H+ + NADPH + 3-Oxooctadecanoyl-[acyl-carrier protein] ⇌ NADP + R-3-Hydroxyoctadecanoyl-acyl-carrierprotein- | cytosol | 1.1.1.100 | NC_011144_1_1759508_1760245 | -
3-hydroxyacyl-[acyl-carrier-protein] dehydratase (n-C18:0) | R-3-Hydroxyoctadecanoyl-acyl-carrierprotein- → H2O + trans-octadec-2-enoyl-[acyl-carrier protein] | cytosol | 4.2.1.59, 4.2.1.58, 4.2.1.60, 4.2.1.61 | NC_011144_1_25713_25213 | -
(3R)-3-Hydroxybutanoyl-[acyl-carrier-protein] hydro-lyase | (R)-3-Hydroxyoctanoyl-[acyl-carrier protein] → H2O + (2E)-Octenoyl-[acp] | cytosol | 2.3.1.86 | NC_011144_1_1326487_1327887 or NC_011144_1_1526138_1527742 or NC_011144_1_2136896_2138434 or NC_011144_1_2306868_2308439 or NC_011144_1_2389174_2390700 or NC_011144_1_25713_25213 or NC_011144_1_2878991_2877495 or NC_011144_1_2881995_2880433 or NC_011144_1_3138353_3136779 or NC_011144_1_3489479_3490900 or NC_011144_1_3738703_3737072 or NC_011144_1_726438_727973 | -
Octanoyl-[acyl-carrier protein]:malonyl-CoA C-acyltransferase(decarboxylating, oxoacyl- and enoyl-reducing and thioester-hydrolysing) | H+ + NADPH + (2E)-Octenoyl-[acp] → NADP + Octanoyl-ACP | cytosol | 2.3.1.86, 2.3.1.85 | NC_011144_1_1326487_1327887 or NC_011144_1_1526138_1527742 or NC_011144_1_2136896_2138434 or NC_011144_1_2306868_2308439 or NC_011144_1_2389174_2390700 or NC_011144_1_2878991_2877495 or NC_011144_1_2881995_2880433 or NC_011144_1_3138353_3136779 or NC_011144_1_3489479_3490900 or NC_011144_1_3738703_3737072 or NC_011144_1_726438_727973 | -
Octanoyl-[acyl-carrier protein]:malonyl-[acyl-carrier-protein] C-acyltransferase (decarboxylating) | H+ + Octanoyl-ACP + Malonyl-acyl-carrierprotein- → CO2 + 3-oxodecanoyl-acp + ACP | cytosol | 2.3.1.179, 2.3.1.41 | NC_011144_1_1326487_1327887 or NC_011144_1_1526138_1527742 or NC_011144_1_1760695_1761966 or NC_011144_1_1866326_1865367 or NC_011144_1_2136896_2138434 or NC_011144_1_2306868_2308439 or NC_011144_1_2389174_2390700 or NC_011144_1_25168_23960 or NC_011144_1_2878991_2877495 or NC_011144_1_2881995_2880433 or NC_011144_1_3138353_3136779 or NC_011144_1_3489479_3490900 or NC_011144_1_3738703_3737072 or NC_011144_1_726438_727973 | -
(3R)-3-Hydroxydecanoyl-[acyl-carrier-protein]:NADP+ oxidoreductase | H+ + NADPH + 3-oxodecanoyl-acp → NADP + (R)-3-Hydroxydecanoyl-[acyl-carrier protein] | cytosol | 2.3.1.86 | NC_011144_1_1326487_1327887 or NC_011144_1_1526138_1527742 or NC_011144_1_1759508_1760245 or NC_011144_1_2136896_2138434 or NC_011144_1_2306868_2308439 or NC_011144_1_2389174_2390700 or NC_011144_1_2878991_2877495 or NC_011144_1_2881995_2880433 or NC_011144_1_3138353_3136779 or NC_011144_1_3489479_3490900 or NC_011144_1_3738703_3737072 or NC_011144_1_726438_727973 | -
(3R)-3-Hydroxybutanoyl-[acyl-carrier-protein] hydro-lyase | (R)-3-Hydroxydecanoyl-[acyl-carrier protein] ⇌ H2O + (2E)-Decenoyl-[acp] | cytosol | 2.3.1.86 | NC_011144_1_1326487_1327887 or NC_011144_1_1526138_1527742 or NC_011144_1_2136896_2138434 or NC_011144_1_2306868_2308439 or NC_011144_1_2389174_2390700 or NC_011144_1_25713_25213 or NC_011144_1_2878991_2877495 or NC_011144_1_2881995_2880433 or NC_011144_1_3138353_3136779 or NC_011144_1_3489479_3490900 or NC_011144_1_3738703_3737072 or NC_011144_1_726438_727973 | -
fatty-acyl-ACP hydrolase | H2O + Octanoyl-ACP → H+ + ACP + octanoate | cytosol | 3.1.2.14 | - | -
octanoyl-CoA ligase | ATP + CoA + octanoate → H+ + AMP + PPi + Octanoyl-CoA | cytosol | 6.2.1.2, 6.2.1.3 | NC_011144_1_2306862_2308418 or NC_011144_1_2389180_2390715 | -
(3R)-3-Hydroxypalmitoyl-[acyl-carrier-protein] hydro-lyase | HMA ⇌ H2O + (2E)-Tetradecenoyl-[acp] | cytosol | 2.3.1.86 | NC_011144_1_1326487_1327887 or NC_011144_1_1526138_1527742 or NC_011144_1_2136896_2138434 or NC_011144_1_2306868_2308439 or NC_011144_1_2389174_2390700 or NC_011144_1_25713_25213 or NC_011144_1_2878991_2877495 or NC_011144_1_2881995_2880433 or NC_011144_1_3138353_3136779 or NC_011144_1_3489479_3490900 or NC_011144_1_3738703_3737072 or NC_011144_1_726438_727973 | -
(3R)-3-Hydroxypalmitoyl-[acyl-carrier-protein]:NADP+ oxidoreductase | NADP + R-3-hydroxypalmitoyl-acyl-carrierprotein- ⇌ H+ + NADPH + 3-oxohexadecanoyl-acp | cytosol | 2.3.1.86 | NC_011144_1_1326487_1327887 or NC_011144_1_1526138_1527742 or NC_011144_1_1759508_1760245 or NC_011144_1_2136896_2138434 or NC_011144_1_2306868_2308439 or NC_011144_1_2389174_2390700 or NC_011144_1_2878991_2877495 or NC_011144_1_2881995_2880433 or NC_011144_1_3138353_3136779 or NC_011144_1_3489479_3490900 or NC_011144_1_3738703_3737072 or NC_011144_1_726438_727973 | -
(3R)-3-Hydroxyhexanoyl-[acyl-carrier-protein]:NADP+ oxidoreductase | NADP + D-3-Hydroxyhexanoyl-[acp] ⇌ H+ + NADPH + 3-Oxohexanoyl-[acp] | cytosol | 2.3.1.86 | NC_011144_1_1326487_1327887 or NC_011144_1_1526138_1527742 or NC_011144_1_1759508_1760245 or NC_011144_1_2136896_2138434 or NC_011144_1_2306868_2308439 or NC_011144_1_2389174_2390700 or NC_011144_1_2878991_2877495 or NC_011144_1_2881995_2880433 or NC_011144_1_3138353_3136779 or NC_011144_1_3489479_3490900 or NC_011144_1_3738703_3737072 or NC_011144_1_726438_727973 | -
(3R)-3-Hydroxybutanoyl-[acyl-carrier protein]:NADP+ oxidoreductase | NADP + (R)-3-Hydroxybutanoyl-[acyl-carrier protein] ⇌ H+ + NADPH + Acetoacetyl-ACP | cytosol | 2.3.1.86 | NC_011144_1_1326487_1327887 or NC_011144_1_1526138_1527742 or NC_011144_1_1759508_1760245 or NC_011144_1_2136896_2138434 or NC_011144_1_2306868_2308439 or NC_011144_1_2389174_2390700 or NC_011144_1_2878991_2877495 or NC_011144_1_2881995_2880433 or NC_011144_1_3138353_3136779 or NC_011144_1_3489479_3490900 or NC_011144_1_3738703_3737072 or NC_011144_1_726438_727973 | -
(3R)-3-Hydroxydodecanoyl-[acyl-carrier-protein]:NADP+ oxidoreductase | NADP + D-3-Hydroxydodecanoyl-[acp] ⇌ H+ + NADPH + 3-oxododecanoyl-acp | cytosol | 2.3.1.86 | NC_011144_1_1326487_1327887 or NC_011144_1_1526138_1527742 or NC_011144_1_1759508_1760245 or NC_011144_1_2136896_2138434 or NC_011144_1_2306868_2308439 or NC_011144_1_2389174_2390700 or NC_011144_1_2878991_2877495 or NC_011144_1_2881995_2880433 or NC_011144_1_3138353_3136779 or NC_011144_1_3489479_3490900 or NC_011144_1_3738703_3737072 or NC_011144_1_726438_727973 | -
(3R)-3-Hydroxytetradecanoyl-[acyl-carrier-protein]:NADP+ oxidoreductase | NADP + HMA ⇌ H+ + NADPH + 3-oxotetradecanoyl-acp | cytosol | 2.3.1.86 | NC_011144_1_1326487_1327887 or NC_011144_1_1526138_1527742 or NC_011144_1_1759508_1760245 or NC_011144_1_2136896_2138434 or NC_011144_1_2306868_2308439 or NC_011144_1_2389174_2390700 or NC_011144_1_2878991_2877495 or NC_011144_1_2881995_2880433 or NC_011144_1_3138353_3136779 or NC_011144_1_3489479_3490900 or NC_011144_1_3738703_3737072 or NC_011144_1_726438_727973 | -
Tetradecanoyl-[acyl-carrier protein]:malonyl-[acyl-carrier-protein] C-acyltransferase (decarboxylating) | H+ + Myristoyl-ACP + Malonyl-acyl-carrierprotein- → CO2 + 3-oxohexadecanoyl-acp + ACP | cytosol | 2.3.1.179, 2.3.1.41 | NC_011144_1_1326487_1327887 or NC_011144_1_1526138_1527742 or NC_011144_1_1760695_1761966 or NC_011144_1_1866326_1865367 or NC_011144_1_2136896_2138434 or NC_011144_1_2306868_2308439 or NC_011144_1_2389174_2390700 or NC_011144_1_25168_23960 or NC_011144_1_2878991_2877495 or NC_011144_1_2881995_2880433 or NC_011144_1_3138353_3136779 or NC_011144_1_3489479_3490900 or NC_011144_1_3738703_3737072 or NC_011144_1_726438_727973 | -
butyryl-[acyl-carrier protein]:malonyl-[acyl-carrier-protein] C-acyltransferase (decarboxylating) | H+ + Butyryl-ACP + Malonyl-acyl-carrierprotein- → CO2 + 3-Oxohexanoyl-[acp] + ACP | cytosol | 2.3.1.179, 2.3.1.41 | NC_011144_1_1326487_1327887 or NC_011144_1_1526138_1527742 or NC_011144_1_1760695_1761966 or NC_011144_1_1866326_1865367 or NC_011144_1_2136896_2138434 or NC_011144_1_2306868_2308439 or NC_011144_1_2389174_2390700 or NC_011144_1_25168_23960 or NC_011144_1_2878991_2877495 or NC_011144_1_2881995_2880433 or NC_011144_1_3138353_3136779 or NC_011144_1_3489479_3490900 or NC_011144_1_3738703_3737072 or NC_011144_1_726438_727973 | -
Decanoyl-[acyl-carrier protein]:malonyl-[acyl-carrier-protein] C-acyltransferase (decarboxylating) | H+ + Decanoyl-ACP + Malonyl-acyl-carrierprotein- → CO2 + 3-oxododecanoyl-acp + ACP | cytosol | 2.3.1.179, 2.3.1.41 | NC_011144_1_1326487_1327887 or NC_011144_1_1526138_1527742 or NC_011144_1_1760695_1761966 or NC_011144_1_1866326_1865367 or NC_011144_1_2136896_2138434 or NC_011144_1_2306868_2308439 or NC_011144_1_2389174_2390700 or NC_011144_1_25168_23960 or NC_011144_1_2878991_2877495 or NC_011144_1_2881995_2880433 or NC_011144_1_3138353_3136779 or NC_011144_1_3489479_3490900 or NC_011144_1_3738703_3737072 or NC_011144_1_726438_727973 | -
Dodecanoyl-[acyl-carrier protein]: malonyl-CoA C-acyltransferase(decarboxylating, oxoacyl- and enoyl-reducing and thioester-hydrolysing) | H+ + NADPH + (2E)-Dodecenoyl-[acp] → NADP + Dodecanoyl-ACP | cytosol | 2.3.1.86, 2.3.1.85 | NC_011144_1_1326487_1327887 or NC_011144_1_1526138_1527742 or NC_011144_1_2136896_2138434 or NC_011144_1_2306868_2308439 or NC_011144_1_2389174_2390700 or NC_011144_1_2878991_2877495 or NC_011144_1_2881995_2880433 or NC_011144_1_3138353_3136779 or NC_011144_1_3489479_3490900 or NC_011144_1_3738703_3737072 or NC_011144_1_726438_727973 | -
dodecanoyl-[acyl-carrier-protein]:malonyl-[acyl-carrier-protein] C-acyltransferase (decarboxylating) | H+ + Dodecanoyl-ACP + Malonyl-acyl-carrierprotein- → CO2 + 3-oxotetradecanoyl-acp + ACP | cytosol | 2.3.1.179, 2.3.1.41 | NC_011144_1_1326487_1327887 or NC_011144_1_1526138_1527742 or NC_011144_1_1760695_1761966 or NC_011144_1_1866326_1865367 or NC_011144_1_2136896_2138434 or NC_011144_1_2306868_2308439 or NC_011144_1_2389174_2390700 or NC_011144_1_25168_23960 or NC_011144_1_2878991_2877495 or NC_011144_1_2881995_2880433 or NC_011144_1_3138353_3136779 or NC_011144_1_3489479_3490900 or NC_011144_1_3738703_3737072 or NC_011144_1_726438_727973 | -
Dodecanoyl-[acyl-carrier-protein] hydrolase | H2O + Dodecanoyl-ACP → H+ + ACP + ddca | cytosol | 3.1.2.21 | NC_011143_1_166712_164898 or NC_011143_1_252048_249799 or NC_011144_1_1187991_1190270 or NC_011144_1_1671733_1669280 or NC_011144_1_1673656_1675590 or NC_011144_1_3221636_3219561 | -
acyl-coenzyme A ligase | ATP + CoA + ddca → H+ + AMP + PPi + Lauroyl-CoA | cytosol | 6.2.1.2, 6.2.1.3 | NC_011144_1_2306862_2308418 or NC_011144_1_2389180_2390715 | -
Acyl-[acyl-carrier protein]:NADP+ oxidoreductase (A-specific) | H+ + NADPH + trans-2,3-Dehydroacyl-[acyl-carrier protein] → NADP + Acyl-[acyl-carrier protein] | cytosol | 1.3.1.39, 1.3.1.10 | - | -
(3R)-3-Hydroxypalmitoyl-[acyl-carrier protein] hydro-lyase | R-3-hydroxypalmitoyl-acyl-carrierprotein- ⇌ H2O + 2-Hexadecenoyl-[acyl-carrier protein] | cytosol | 4.2.1.59, 4.2.1.58, 4.2.1.60, 4.2.1.61 | NC_011144_1_25713_25213 | -
3-oxoacyl-[acyl-carrier-protein] synthase (n-C12:1) | H+ + Malonyl-acyl-carrierprotein- + cis-dec-3-enoyl-[acyl-carrier protein] → CO2 + ACP + 3-oxo-cis-dodec-5-enoyl-[acyl-carrier protein] | cytosol | 2.3.1.179, 2.3.1.41 | NC_011144_1_1760695_1761966 or NC_011144_1_25168_23960 | -
3-oxoacyl-[acyl-carrier-protein] reductase (n-C12:1) | H+ + NADPH + 3-oxo-cis-dodec-5-enoyl-[acyl-carrier protein] ⇌ NADP + (R)-3-hydroxy-cis-dodec-5-enoyl-[acyl-carrier protein] | cytosol | 1.1.1.100 | NC_011144_1_1759508_1760245 | -
3-hydroxyacyl-[acyl-carrier-protein] dehydratase (n-C12:1) | (R)-3-hydroxy-cis-dodec-5-enoyl-[acyl-carrier protein] → H2O + trans-3-cis-5-dodecenoyl-[acyl-carrier protein] | cytosol | 4.2.1.59, 4.2.1.58, 4.2.1.60, 4.2.1.61 | NC_011144_1_25713_25213 | -
3-oxoacyl-[acyl-carrier-protein] synthase (n-C14:1) | H+ + Malonyl-acyl-carrierprotein- + cis-dodec-5-enoyl-[acyl-carrier protein] → CO2 + ACP + 3-oxo-cis-myristol-7-eoyl-[acyl-carrier protein] | cytosol | 2.3.1.179, 2.3.1.41 | NC_011144_1_1760695_1761966 or NC_011144_1_25168_23960 | -
3-oxoacyl-[acyl-carrier-protein] reductase (n-C14:1) | H+ + NADPH + 3-oxo-cis-myristol-7-eoyl-[acyl-carrier protein] ⇌ NADP + (R)-3-hydroxy-cis-myristol-7-eoyl-[acyl-carrier protein] | cytosol | 1.1.1.100 | NC_011144_1_1759508_1760245 | -
3-hydroxyacyl-[acyl-carrier-protein] dehydratase (n-C14:1) | (R)-3-hydroxy-cis-myristol-7-eoyl-[acyl-carrier protein] → H2O + trans-3-cis-7-myristoleoyl-[acyl-carrier protein] | cytosol | 4.2.1.59, 4.2.1.58, 4.2.1.60, 4.2.1.61 | NC_011144_1_25713_25213 | -
3-oxoacyl-[acyl-carrier-protein] synthase (n-C16:1) | H+ + Malonyl-acyl-carrierprotein- + Tetradecenoyl-ACP → CO2 + ACP + 3-oxo-cis-palm-9-eoyl-[acyl-carrier protein] | cytosol | 2.3.1.179, 2.3.1.41 | NC_011144_1_1760695_1761966 or NC_011144_1_25168_23960 | -
3-oxoacyl-[acyl-carrier-protein] reductase (n-C16:1) | H+ + NADPH + 3-oxo-cis-palm-9-eoyl-[acyl-carrier protein] ⇌ NADP + (R)-3-hydroxy-cis-palm-9-eoyl-[acyl-carrier protein] | cytosol | 1.1.1.100 | NC_011144_1_1759508_1760245 | -
3-hydroxyacyl-[acyl-carrier-protein] dehydratase (n-C16:1) | (R)-3-hydroxy-cis-palm-9-eoyl-[acyl-carrier protein] → H2O + trans-3-cis-9-palmitoleoyl-[acyl-carrier protein] | cytosol | 4.2.1.59, 4.2.1.58, 4.2.1.60, 4.2.1.61 | NC_011144_1_25713_25213 | -
3-oxoacyl-[acyl-carrier-protein] synthase (n-C18:1) | H+ + Malonyl-acyl-carrierprotein- + Hexadecenoyl-ACP → CO2 + ACP + 3-oxo-cis-vacc-11-enoyl-[acyl-carrier protein] | cytosol | 2.3.1.179, 2.3.1.41 | NC_011144_1_1760695_1761966 or NC_011144_1_25168_23960 | -
3-oxoacyl-[acyl-carrier-protein] reductase (n-C18:1) | H+ + NADPH + 3-oxo-cis-vacc-11-enoyl-[acyl-carrier protein] ⇌ NADP + (R)-3-hydroxy-cis-vacc-11-enoyl-[acyl-carrier protein] | cytosol | 1.1.1.100 | NC_011144_1_1759508_1760245 | -
3-hydroxyacyl-[acyl-carrier-protein] dehydratase (n-C18:1) | (R)-3-hydroxy-cis-vacc-11-enoyl-[acyl-carrier protein] → H2O + trans-3-cis-11-vacceoyl-[acyl-carrier protein] | cytosol | 4.2.1.59, 4.2.1.58, 4.2.1.60, 4.2.1.61 | NC_011144_1_25713_25213 | -
fatty-acyl-ACP hydrolase | H2O + Decanoyl-ACP → H+ + ACP + Decanoate | cytosol | 3.1.2.14 | - | -
fatty-acid--CoA ligase (decanoate), peroxisomal | ATP + CoA + Decanoate → H+ + AMP + PPi + Decanoyl-CoA | cytosol | 6.2.1.2, 6.2.1.3 | NC_011144_1_2306862_2308418 or NC_011144_1_2389180_2390715 | -
fatty-acyl-ACP hydrolase | H2O + Myristoyl-ACP → H+ + ACP + Myristic acid | cytosol | 3.1.2.14 | - | -
acyl-coenzyme A ligase | ATP + CoA + Myristic acid → H+ + AMP + PPi + Myristoyl-CoA | cytosol | 6.2.1.2, 6.2.1.3 | NC_011144_1_2306862_2308418 or NC_011144_1_2389180_2390715 | -
fatty-acid-CoA ligase (decanoate transport via vectoral Co-A coupling) | ATP [cytosol] + CoA [cytosol] + H+ [extracellular space] + Decanoate [extracellular space] → 2 H+ [cytosol] + AMP [cytosol] + PPi [cytosol] + Decanoyl-CoA [cytosol] | several | 6.2.1.2, 6.2.1.3 | NC_011144_1_2306862_2308418 or NC_011144_1_2389180_2390715 | -
fatty-acid-CoA ligase (dodecanoate transport via vectoral Co-A coupling) | ATP [cytosol] + CoA [cytosol] + H+ [extracellular space] + ddca [extracellular space] → 2 H+ [cytosol] + AMP [cytosol] + PPi [cytosol] + Lauroyl-CoA [cytosol] | several | 6.2.1.2, 6.2.1.3 | NC_011144_1_2306862_2308418 or NC_011144_1_2389180_2390715 | -
fatty-acid-CoA ligase (tetradecanoate transport via vectoral Co-A coupling) | ATP [cytosol] + CoA [cytosol] + H+ [extracellular space] + Myristic acid [extracellular space] → 2 H+ [cytosol] + AMP [cytosol] + PPi [cytosol] + Myristoyl-CoA [cytosol] | several | 6.2.1.2, 6.2.1.3 | NC_011144_1_2306862_2308418 or NC_011144_1_2389180_2390715 | -
fatty-acid-CoA ligase (tetradecenoate transport via vectoral Co-A coupling) | ATP [cytosol] + CoA [cytosol] + H+ [extracellular space] + tetradecenoate [extracellular space] → H+ [cytosol] + AMP [cytosol] + PPi [cytosol] + Tetradecenoyl-CoA [cytosol] | several | 6.2.1.2, 6.2.1.3 | NC_011144_1_2306862_2308418 or NC_011144_1_2389180_2390715 | -
fatty-acid-CoA ligase (hexadecanoate transport via vectoral Co-A coupling) | ATP [cytosol] + CoA [cytosol] + H+ [extracellular space] + Palmitate [extracellular space] → 2 H+ [cytosol] + AMP [cytosol] + PPi [cytosol] + Palmitoyl-CoA [cytosol] | several | 6.2.1.2, 6.2.1.3 | NC_011144_1_2306862_2308418 or NC_011144_1_2389180_2390715 | -
fatty-acid-CoA ligase (hexadecenoate transport via vectoral Co-A coupling) | ATP [cytosol] + CoA [cytosol] + H+ [extracellular space] + hexadecenoate [extracellular space] → H+ [cytosol] + AMP [cytosol] + PPi [cytosol] + Hexadecenoyl-CoA [cytosol] | several | 6.2.1.2, 6.2.1.3 | NC_011144_1_2306862_2308418 or NC_011144_1_2389180_2390715 | -
fatty-acid-CoA ligase (octadecanoate transport via vectoral Co-A coupling) | ATP [cytosol] + CoA [cytosol] + H+ [extracellular space] + ocdca [extracellular space] → 2 H+ [cytosol] + AMP [cytosol] + PPi [cytosol] + strcoa [cytosol] | several | 6.2.1.2, 6.2.1.3 | NC_011144_1_2306862_2308418 or NC_011144_1_2389180_2390715 | -
fatty-acid-CoA ligase (octadecenoate transport via vectoral Co-A coupling) | ATP [cytosol] + CoA [cytosol] + H+ [extracellular space] + octadecenoate [extracellular space] → H+ [cytosol] + AMP [cytosol] + PPi [cytosol] + Octadecenoyl-CoA [cytosol] | several | 6.2.1.2, 6.2.1.3 | NC_011144_1_2306862_2308418 or NC_011144_1_2389180_2390715 | -
fatty-acid-CoA ligase (hexanoate transport via vectoral Co-A coupling) | ATP [cytosol] + CoA [cytosol] + H+ [extracellular space] + Hexanoate [extracellular space] → 2 H+ [cytosol] + AMP [cytosol] + PPi [cytosol] + Hexanoyl-CoA [cytosol] | several | 6.2.1.2, 6.2.1.3 | NC_011144_1_2306862_2308418 or NC_011144_1_2389180_2390715 | -
fatty-acid-CoA ligase (octanoate transport via vectoral Co-A coupling) | ATP [cytosol] + CoA [cytosol] + H+ [extracellular space] + octanoate [extracellular space] → 2 H+ [cytosol] + AMP [cytosol] + PPi [cytosol] + Octanoyl-CoA [cytosol] | several | 6.2.1.2, 6.2.1.3 | NC_011144_1_2306862_2308418 or NC_011144_1_2389180_2390715 | -
fatty-acid--CoA ligase (octadecynoate) | ATP + CoA + octadecynoate → AMP + PPi + Octadecynoyl-CoA | cytosol | 6.2.1.2, 6.2.1.3 | NC_011144_1_2306862_2308418 or NC_011144_1_2389180_2390715 | -
fatty-acyl-ACP hydrolase | H2O + Octadecanoyl-ACP → H+ + ACP + ocdca | cytosol | 3.1.2.14 | - | -
acyl-coenzyme A ligase | ATP + CoA + ocdca → H+ + AMP + PPi + strcoa | cytosol | 6.2.1.2, 6.2.1.3 | NC_011144_1_2306862_2308418 or NC_011144_1_2389180_2390715 | -
fatty-acid--CoA ligase (Iso-C16:1) | ATP + CoA + Fatty acid (Iso-C16:1) ⇌ H+ + AMP + PPi + Iso-C16:1 CoA | cytosol | 6.2.1.2, 6.2.1.3 | NC_011144_1_2306862_2308418 or NC_011144_1_2389180_2390715 | -
fatty-acid--CoA ligase (anteiso-C17:1) | ATP + CoA + Fatty acid (Anteiso-C17:1) ⇌ H+ + AMP + PPi + Anteiso-C17:1 CoA | cytosol | 6.2.1.2, 6.2.1.3 | NC_011144_1_2306862_2308418 or NC_011144_1_2389180_2390715 | -
fatty-acid--CoA ligase (Iso-C17:1) | ATP + CoA + Fatty acid (Iso-C17:1) ⇌ H+ + AMP + PPi + Iso-C17:1 CoA | cytosol | 6.2.1.2, 6.2.1.3 | NC_011144_1_2306862_2308418 or NC_011144_1_2389180_2390715 | -
fatty-acid--CoA ligase (Iso-C14:0) | ATP + CoA + fa1 → AMP + PPi + Iso-C14:0 CoA | cytosol | 6.2.1.2, 6.2.1.3 | NC_011144_1_2306862_2308418 or NC_011144_1_2389180_2390715 | -
fatty-acid--CoA ligase (anteiso-C15:0) | ATP + CoA + fa4 → AMP + PPi + Anteiso-C15:0 CoA | cytosol | 6.2.1.2, 6.2.1.3 | NC_011144_1_2306862_2308418 or NC_011144_1_2389180_2390715 | -
fatty-acid--CoA ligase (Iso-C15:0) | ATP + CoA + fa3 → AMP + PPi + Iso-C15:0 CoA | cytosol | 6.2.1.2, 6.2.1.3 | NC_011144_1_2306862_2308418 or NC_011144_1_2389180_2390715 | -
fatty-acid--CoA ligase (Iso-C16:0) | ATP + CoA + fa6 → AMP + PPi + Iso-C16:0 CoA | cytosol | 6.2.1.2, 6.2.1.3 | NC_011144_1_2306862_2308418 or NC_011144_1_2389180_2390715 | -
fatty-acid--CoA ligase (Iso-C17:0) | ATP + CoA + fa11 → AMP + PPi + Iso-C17:0 CoA | cytosol | 6.2.1.2, 6.2.1.3 | NC_011144_1_2306862_2308418 or NC_011144_1_2389180_2390715 | -
acyl coa transferase (c18:1(c9)) | ATP + CoA + Oleate → H+ + AMP + PPi + cis-octadec-9-enoyl-coa | cytosol | 6.2.1.2, 6.2.1.3 | NC_011144_1_2306862_2308418 or NC_011144_1_2389180_2390715 | -
b-ketoacyl synthetase (Iso-C14:0) | 12 H+ + 8 NADPH + 4 Malonyl-acyl-carrierprotein- + Iso-C6:0 ACP → 4 CO2 + 4 H2O + 8 NADP + 4 ACP + Iso-C14:0 ACP | cytosol | 2.3.1.179, 2.3.1.41 | NC_011144_1_1760695_1761966 or NC_011144_1_25168_23960 | -
b-ketoacyl synthetase (Iso-C15:0) | 12 H+ + 8 NADPH + 4 Malonyl-acyl-carrierprotein- + Iso-C7:0 ACP → 4 CO2 + 4 H2O + 8 NADP + 4 ACP + iso-C15:0 ACP | cytosol | 2.3.1.179, 2.3.1.41 | NC_011144_1_1760695_1761966 or NC_011144_1_25168_23960 | -
b-ketoacyl synthetase (C15:0) | 15 H+ + 10 NADPH + 5 Malonyl-acyl-carrierprotein- + Fatty Acid (n-C5:0 ACP) → 5 CO2 + 5 H2O + 10 NADP + 5 ACP + pentadecanoyl-ACP (n-C15:0ACP) | cytosol | 2.3.1.179, 2.3.1.41 | NC_011144_1_1760695_1761966 or NC_011144_1_25168_23960 | -
b-ketoacyl synthetase (Iso-C16:0) | 15 H+ + 10 NADPH + 5 Malonyl-acyl-carrierprotein- + Iso-C6:0 ACP → 5 CO2 + 5 H2O + 10 NADP + 5 ACP + Iso-C16:0 ACP | cytosol | 2.3.1.179, 2.3.1.41 | NC_011144_1_1760695_1761966 or NC_011144_1_25168_23960 | -
b-ketoacyl synthetase (C17:0) | 18 H+ + 12 NADPH + 6 Malonyl-acyl-carrierprotein- + Fatty Acid (n-C5:0 ACP) → 6 CO2 + 6 H2O + 12 NADP + 6 ACP + heptadecanoyl-ACP (n-C17:0ACP) | cytosol | 2.3.1.179, 2.3.1.41 | NC_011144_1_1760695_1761966 or NC_011144_1_25168_23960 | -
MALONYL-ACPDECARBOX-RXN | H+ + Malonyl-acyl-carrierprotein- → CO2 + Acetyl-ACP | cytosol | 2.3.1.179, 2.3.1.41 | NC_011144_1_1760695_1761966 or NC_011144_1_25168_23960 | -
Acyl-[acyl-carrier-protein]:malonyl-[acyl-carrier-protein] C-acyltransferase (decarboxylating) | H+ + Malonyl-acyl-carrierprotein- + Acetyl-ACP → CO2 + Acetoacetyl-ACP + ACP | cytosol | 2.3.1.179, 2.3.1.41 | NC_011144_1_1326487_1327887 or NC_011144_1_1526138_1527742 or NC_011144_1_1760695_1761966 or NC_011144_1_1866326_1865367 or NC_011144_1_2136896_2138434 or NC_011144_1_2306868_2308439 or NC_011144_1_2389174_2390700 or NC_011144_1_25168_23960 or NC_011144_1_2878991_2877495 or NC_011144_1_2881995_2880433 or NC_011144_1_3138353_3136779 or NC_011144_1_3489479_3490900 or NC_011144_1_3738703_3737072 or NC_011144_1_726438_727973 | -
RXN-9548 | H2O + Stearoyl-[acyl-carrier protein] → H+ + ACP + ocdca | cytosol | 3.1.2.14 | - | -

Genes: NC_011144_1_2306862_2308418, NC_011144_1_2389180_2390715, NC_011144_1_25713_25213, NC_011144_1_1326487_1327887, NC_011144_1_1526138_1527742, NC_011144_1_2136896_2138434, NC_011144_1_2306868_2308439, NC_011144_1_2389174_2390700, NC_011144_1_2878991_2877495, NC_011144_1_2881995_2880433, NC_011144_1_3138353_3136779, NC_011144_1_3489479_3490900, NC_011144_1_3738703_3737072, NC_011144_1_726438_727973, NC_011144_1_1759508_1760245, NC_011144_1_1760695_1761966, NC_011144_1_1866326_1865367, NC_011144_1_25168_23960, NC_011143_1_166712_164898, NC_011143_1_252048_249799, NC_011144_1_1187991_1190270, NC_011144_1_1671733_1669280, NC_011144_1_1673656_1675590, NC_011144_1_3221636_3219561